A KEGG organism pathway
Organism: Pseudomonas aeruginosa UCBPP-PA14 (Prokaryotes > Bacteria > other Gammaproteobacteria > Pseudomonas)
The steps and any description are KEGG's general ones. This genome's genes are matched to them by orthology.

Reaction sequence 1:
1. Pyruvate + Thiamin diphosphate => 2-(alpha-Hydroxyethyl)thiamine diphosphate. Pyruvate + Thiamin diphosphate <=> 2-(alpha-Hydroxyethyl)thiamine diphosphate + CO2 (R00014, EC 1.2.4.1). Catalysed by pyruvate dehydrogenase E1 component: aceA (PA14_66290).
2. 2-(alpha-Hydroxyethyl)thiamine diphosphate + Enzyme N6-(lipoyl)lysine <=> [Dihydrolipoyllysine-residue acetyltransferase] S-acetyldihydrolipoyllysine + Thiamin diphosphate (R03270, EC 1.2.4.1). Catalysed by pyruvate dehydrogenase E1 component: aceA.
3. [Dihydrolipoyllysine-residue acetyltransferase] S-acetyldihydrolipoyllysine => Acetyl-CoA + Enzyme N6-(dihydrolipoyl)lysine. Acetyl-CoA + Enzyme N6-(dihydrolipoyl)lysine <=> CoA + [Dihydrolipoyllysine-residue acetyltransferase] S-acetyldihydrolipoyllysine (R02569, EC 2.3.1.12). Catalysed by pyruvate dehydrogenase E2 component (dihydrolipoyllysine-residue acetyltransferase): acoC (PA14_10240), aceF (PA14_66310).
* Alternative to steps 1-3: Pyruvate => Acetyl-CoA. Pyruvate + CoA + NAD+ <=> Acetyl-CoA + CO2 + NADH + H+ (R00209, EC 1.2.1.104). Catalysed by pyruvate dehydrogenase E1 component: aceA; dihydrolipoyl dehydrogenase: lpd3 (PA14_63850), lpdG (PA14_43970), lpdV (PA14_35490); pyruvate dehydrogenase E2 component (dihydrolipoyllysine-residue acetyltransferase): acoC, aceF.
4. Enzyme N6-(dihydrolipoyl)lysine <=> Enzyme N6-(lipoyl)lysine. Enzyme N6-(dihydrolipoyl)lysine + NAD+ <=> Enzyme N6-(lipoyl)lysine + NADH + H+ (R07618, EC 1.8.1.4). Catalysed by dihydrolipoyl dehydrogenase: lpd3, lpdG, lpdV.

Reaction sequence 2:
1. Octanoyl-[acp] => [Lipoyl-carrier protein E2]-N6-octanoyl-L-lysine. Octanoyl-[acp] + Lipoyl-carrier protein E2 <=> [Lipoyl-carrier protein E2]-N6-octanoyl-L-lysine + Acyl-carrier protein (R12427, EC 2.3.1.181). Catalysed by lipoyl(octanoyl) transferase: lipB (PA14_12120).
2. [Lipoyl-carrier protein E2]-N6-octanoyl-L-lysine => Enzyme N6-(dihydrolipoyl)lysine. [Lipoyl-carrier protein E2]-N6-octanoyl-L-lysine + [Fe-S] cluster scaffold protein carrying a [4Fe-4S]2+ cluster + 2 S-Adenosyl-L-methionine + 2 Reduced [2Fe-2S] ferredoxin + 8 H+ <=> Enzyme N6-(dihydrolipoyl)lysine + [Fe-S] cluster scaffold protein + 2 Hydrogen sulfide + 4 Fe2+ + 2 L-Methionine + 2 5'-Deoxyadenosine + 2 Oxidized [2Fe-2S] ferredoxin (R12423, EC 2.8.1.8). Catalysed by lipoyl synthase: lis (PA14_12130).
3. From the substrate of step 1: Octanoyl-[acp] => [Glycine cleavage system H]-N6-octanoyl-L-lysine. Octanoyl-[acp] + Glycine cleavage system H <=> [Glycine cleavage system H]-N6-octanoyl-L-lysine + Acyl-carrier protein (R12428, EC 2.3.1.181). Catalysed by lipoyl(octanoyl) transferase: lipB.
4. [Glycine cleavage system H]-N6-octanoyl-L-lysine => Dihydrolipoylprotein. [Glycine cleavage system H]-N6-octanoyl-L-lysine + [Fe-S] cluster scaffold protein carrying a [4Fe-4S]2+ cluster + 2 S-Adenosyl-L-methionine + 2 Reduced [2Fe-2S] ferredoxin + 8 H+ <=> Dihydrolipoylprotein + [Fe-S] cluster scaffold protein + 2 Hydrogen sulfide + 4 Fe2+ + 2 L-Methionine + 2 5'-Deoxyadenosine + 2 Oxidized [2Fe-2S] ferredoxin (R12424, EC 2.8.1.8). Catalysed by lipoyl synthase: lis.

Reaction sequence 3:
1. Glycine + Lipoylprotein <=> [Protein]-S8-aminomethyldihydrolipoyllysine + CO2 (R03425, EC 1.4.4.2). Catalysed by glycine cleavage system P protein (glycine dehydrogenase): gcvP2 (PA14_33000), gcvP1 (PA14_68850).
2. [Protein]-S8-aminomethyldihydrolipoyllysine + Tetrahydrofolate <=> Dihydrolipoylprotein + 5,10-Methylenetetrahydrofolate + Ammonia (R04125, EC 2.1.2.10). Catalysed by glycine cleavage system T protein (aminomethyltransferase): gcvT2 (PA14_33040), gcvT1 (PA14_68870).
3. Dihydrolipoylprotein <=> Lipoylprotein. Dihydrolipoylprotein + NAD+ <=> Lipoylprotein + NADH + H+ (R03815, EC 1.8.1.4). Catalysed by dihydrolipoyl dehydrogenase: lpd3, lpdG, lpdV.
4. From the substrate of step 2: Glycine + Tetrahydrofolate => Ammonia + 5,10-Methylenetetrahydrofolate. Glycine + Tetrahydrofolate + NAD+ <=> 5,10-Methylenetetrahydrofolate + Ammonia + CO2 + NADH + H+ (R01221, EC 1.4.1.27). Catalysed by glycine cleavage system P protein (glycine dehydrogenase): gcvP2, gcvP1; dihydrolipoyl dehydrogenase: lpd3, lpdG, lpdV; glycine cleavage system T protein (aminomethyltransferase): gcvT2, gcvT1; glycine cleavage system H protein: gcvH1 (PA14_68860), gcvH2 (PA14_32985), PA14_22510, PA14_63370.

Further reactions:
* Links Enzyme N6-(dihydrolipoyl)lysine + 2-Methylpropanoyl-CoA and [Dihydrolipoyllysine-residue (2-methylpropanoyl)transferase] S-(2-methylpropanoyl)dihydrolipoyllysine. 2-Methylpropanoyl-CoA + Enzyme N6-(dihydrolipoyl)lysine <=> CoA + [Dihydrolipoyllysine-residue (2-methylpropanoyl)transferase] S-(2-methylpropanoyl)dihydrolipoyllysine (R02662, EC 2.3.1.168). Catalysed by 2-oxoisovalerate dehydrogenase E2 component (dihydrolipoyl transacylase): bkdB (PA14_35500), PA14_19920.
* Links Enzyme N6-(dihydrolipoyl)lysine + (S)-2-Methylbutanoyl-CoA and [Dihydrolipoyllysine-residue (2-methylpropanoyl)transferase] S-(2-methylbutanoyl)dihydrolipoyllysine. (S)-2-Methylbutanoyl-CoA + Enzyme N6-(dihydrolipoyl)lysine <=> CoA + [Dihydrolipoyllysine-residue (2-methylpropanoyl)transferase] S-(2-methylbutanoyl)dihydrolipoyllysine (R03174, EC 2.3.1.168). Catalysed by 2-oxoisovalerate dehydrogenase E2 component (dihydrolipoyl transacylase): bkdB, PA14_19920.
* Links Enzyme N6-(dihydrolipoyl)lysine + 3-Methylbutanoyl-CoA and [Dihydrolipoyllysine-residue (2-methylpropanoyl)transferase] S-(3-methylbutanoyl)dihydrolipoyllysine. 3-Methylbutanoyl-CoA + Enzyme N6-(dihydrolipoyl)lysine <=> CoA + [Dihydrolipoyllysine-residue (2-methylpropanoyl)transferase] S-(3-methylbutanoyl)dihydrolipoyllysine (R04097, EC 2.3.1.168). Catalysed by 2-oxoisovalerate dehydrogenase E2 component (dihydrolipoyl transacylase): bkdB, PA14_19920.
* 2-Oxoglutarate + Thiamin diphosphate => 3-Carboxy-1-hydroxypropyl-ThPP. 2-Oxoglutarate + Thiamin diphosphate <=> 3-Carboxy-1-hydroxypropyl-ThPP + CO2 (R00621, EC 1.2.4.2). Catalysed by 2-oxoglutarate dehydrogenase E1 component: sucA (PA14_44010).
* 3-Carboxy-1-hydroxypropyl-ThPP + Enzyme N6-(lipoyl)lysine <=> [Dihydrolipoyllysine-residue succinyltransferase] S-succinyldihydrolipoyllysine + Thiamin diphosphate (R03316, EC 1.2.4.2). Catalysed by 2-oxoglutarate dehydrogenase E1 component: sucA.
* Links Thiamin diphosphate + 3-Methyl-2-oxobutanoic acid and 2-Methyl-1-hydroxypropyl-ThPP. 3-Methyl-2-oxobutanoic acid + Thiamin diphosphate <=> 2-Methyl-1-hydroxypropyl-ThPP + CO2 (R07599, EC 1.2.4.4). Catalysed by 2-oxoisovalerate dehydrogenase E1 component subunit alpha: bkdA1 (PA14_35530), PA14_19900; 2-oxoisovalerate dehydrogenase E1 component subunit beta: bkdA2 (PA14_35520), pdhB (PA14_19910).
* Links 2-Methyl-1-hydroxypropyl-ThPP + Enzyme N6-(lipoyl)lysine and Thiamin diphosphate + [Dihydrolipoyllysine-residue (2-methylpropanoyl)transferase] S-(2-methylpropanoyl)dihydrolipoyllysine. 2-Methyl-1-hydroxypropyl-ThPP + Enzyme N6-(lipoyl)lysine <=> [Dihydrolipoyllysine-residue (2-methylpropanoyl)transferase] S-(2-methylpropanoyl)dihydrolipoyllysine + Thiamin diphosphate (R07600, EC 1.2.4.4). Catalysed by 2-oxoisovalerate dehydrogenase E1 component subunit alpha: bkdA1, PA14_19900; 2-oxoisovalerate dehydrogenase E1 component subunit beta: bkdA2, pdhB.
* Links Thiamin diphosphate + 4-Methyl-2-oxopentanoate and 3-Methyl-1-hydroxybutyl-ThPP. 4-Methyl-2-oxopentanoate + Thiamin diphosphate <=> 3-Methyl-1-hydroxybutyl-ThPP + CO2 (R07601, EC 1.2.4.4). Catalysed by 2-oxoisovalerate dehydrogenase E1 component subunit alpha: bkdA1, PA14_19900; 2-oxoisovalerate dehydrogenase E1 component subunit beta: bkdA2, pdhB.
* Links 3-Methyl-1-hydroxybutyl-ThPP + Enzyme N6-(lipoyl)lysine and Thiamin diphosphate + [Dihydrolipoyllysine-residue (2-methylpropanoyl)transferase] S-(3-methylbutanoyl)dihydrolipoyllysine. 3-Methyl-1-hydroxybutyl-ThPP + Enzyme N6-(lipoyl)lysine <=> [Dihydrolipoyllysine-residue (2-methylpropanoyl)transferase] S-(3-methylbutanoyl)dihydrolipoyllysine + Thiamin diphosphate (R07602, EC 1.2.4.4). Catalysed by 2-oxoisovalerate dehydrogenase E1 component subunit alpha: bkdA1, PA14_19900; 2-oxoisovalerate dehydrogenase E1 component subunit beta: bkdA2, pdhB.
* Links Thiamin diphosphate + (S)-3-Methyl-2-oxopentanoic acid and 2-Methyl-1-hydroxybutyl-ThPP. (S)-3-Methyl-2-oxopentanoic acid + Thiamin diphosphate <=> 2-Methyl-1-hydroxybutyl-ThPP + CO2 (R07603, EC 1.2.4.4). Catalysed by 2-oxoisovalerate dehydrogenase E1 component subunit alpha: bkdA1, PA14_19900; 2-oxoisovalerate dehydrogenase E1 component subunit beta: bkdA2, pdhB.
* Links 2-Methyl-1-hydroxybutyl-ThPP + Enzyme N6-(lipoyl)lysine and Thiamin diphosphate + [Dihydrolipoyllysine-residue (2-methylpropanoyl)transferase] S-(2-methylbutanoyl)dihydrolipoyllysine. 2-Methyl-1-hydroxybutyl-ThPP + Enzyme N6-(lipoyl)lysine <=> [Dihydrolipoyllysine-residue (2-methylpropanoyl)transferase] S-(2-methylbutanoyl)dihydrolipoyllysine + Thiamin diphosphate (R07604, EC 1.2.4.4). Catalysed by 2-oxoisovalerate dehydrogenase E1 component subunit alpha: bkdA1, PA14_19900; 2-oxoisovalerate dehydrogenase E1 component subunit beta: bkdA2, pdhB.
* [Dihydrolipoyllysine-residue succinyltransferase] S-glutaryldihydrolipoyllysine => Enzyme N6-(dihydrolipoyl)lysine + Glutaryl-CoA. Glutaryl-CoA + Enzyme N6-(dihydrolipoyl)lysine <=> CoA + [Dihydrolipoyllysine-residue succinyltransferase] S-glutaryldihydrolipoyllysine (R02571, EC 2.3.1.61). Catalysed by 2-oxoglutarate dehydrogenase E2 component (dihydrolipoamide succinyltransferase): sucB (PA14_44000).
* [Dihydrolipoyllysine-residue succinyltransferase] S-succinyldihydrolipoyllysine => Succinyl-CoA + Enzyme N6-(dihydrolipoyl)lysine. Succinyl-CoA + Enzyme N6-(dihydrolipoyl)lysine <=> CoA + [Dihydrolipoyllysine-residue succinyltransferase] S-succinyldihydrolipoyllysine (R02570, EC 2.3.1.61). Catalysed by 2-oxoglutarate dehydrogenase E2 component (dihydrolipoamide succinyltransferase): sucB.

Name of this pathway: Lipoic acid metabolism - Pseudomonas aeruginosa UCBPP-PA14
KEGG pathway pau00785
Class: Metabolism > Metabolism of cofactors and vitamins

Modules complete in this genome:
* Glycine cleavage system (M00621)
* Pyruvate oxidation, pyruvate => acetyl-CoA (M00307)
* Lipoic acid biosynthesis, plants and bacteria, octanoyl-ACP => dihydrolipoyl-E2/H (M00881)
